# Methane metabolism - Brevundimonas sp. NIBR11
KEGG pathway bren00680
Organism: Brevundimonas sp. NIBR11 (Prokaryotes > Bacteria > Alphaproteobacteria > Brevundimonas)
The steps and any description are KEGG's general ones. This genome's genes are matched to them by orthology.
Only part of this genome's gene assignments is listed here.
Class: Metabolism > Energy metabolism

[Serine biosynthesis, glycerate-3P => serine (module M00020, partly present)]
1. 3-Phospho-D-glycerate => 3-Phosphonooxypyruvate. 3-Phospho-D-glycerate + NAD+ <=> 3-Phosphonooxypyruvate + NADH + H+ (R01513, EC 1.1.1.95). Catalysed by D-3-phosphoglycerate dehydrogenase / 2-oxoglutarate reductase: ghrB (KKHFBJBL_01092).
2. 3-Phosphonooxypyruvate => O-Phospho-L-serine. O-Phospho-L-serine + 2-Oxoglutarate <=> 3-Phosphonooxypyruvate + L-Glutamate (R04173, EC 2.6.1.52). Catalysed by phosphoserine aminotransferase: serC (KKHFBJBL_00487).
3. O-Phospho-L-serine => L-Serine. Reaction R00582.

[Further reactions]
  Glycine => L-Serine. 5,10-Methylenetetrahydrofolate + Glycine + H2O <=> Tetrahydrofolate + L-Serine (R00945, EC 2.1.2.1). Catalysed by glycine hydroxymethyltransferase: glyA2 (KKHFBJBL_01287).
  2-Phospho-D-glycerate <=> Phosphoenolpyruvate. 2-Phospho-D-glycerate <=> Phosphoenolpyruvate + H2O (R00658, EC 4.2.1.11). Catalysed by enolase 1/2/3: eno (KKHFBJBL_01378).
  Phosphoenolpyruvate => Oxaloacetate. Orthophosphate + Oxaloacetate <=> H2O + Phosphoenolpyruvate + CO2 (R00345, EC 4.1.1.31). Catalysed by phosphoenolpyruvate carboxylase: ppc (KKHFBJBL_00008).
  Oxaloacetate => (S)-Malate. (S)-Malate + NAD+ <=> Oxaloacetate + NADH + H+ (R00342, EC 1.1.1.37). Catalysed by malate dehydrogenase: mdh (KKHFBJBL_02992).
  Acetate <=> Acetyl-CoA. ATP + Acetate + CoA <=> AMP + Diphosphate + Acetyl-CoA (R00235, EC 6.2.1.1). Catalysed by acetyl-CoA synthetase: acsA (KKHFBJBL_00575).
  (2R)-3-Sulfolactate => 3-Sulfopyruvate. (2R)-3-Sulfolactate + NAD+ <=> 3-Sulfopyruvate + NADH + H+ (R07136, EC 1.1.1.37). Catalysed by malate dehydrogenase: mdh.
  Glycerone phosphate <=> D-Fructose 1,6-bisphosphate. D-Fructose 1,6-bisphosphate <=> Glycerone phosphate + D-Glyceraldehyde 3-phosphate (R01068, EC 4.1.2.13). Catalysed by fructose-bisphosphate aldolase, class II: fda (KKHFBJBL_00493).
  D-Fructose 1,6-bisphosphate => D-Fructose 6-phosphate. D-Fructose 1,6-bisphosphate + H2O <=> D-Fructose 6-phosphate + Orthophosphate (R00762, EC 3.1.3.11). Catalysed by fructose-1,6-bisphosphatase II / sedoheptulose-1,7-bisphosphatase: glpX (KKHFBJBL_01316).
  L-Serine => 5,10-Methylenetetrahydromethanopterin. L-Serine + 5,6,7,8-Tetrahydromethanopterin <=> 5,10-Methylenetetrahydromethanopterin + Glycine + H2O (R09099, EC 2.1.2.1). Catalysed by glycine hydroxymethyltransferase: glyA2.
  2-Phospho-D-glycerate <=> 3-Phospho-D-glycerate (R01518, EC 5.4.2.11). Catalysed by 2,3-bisphosphoglycerate-dependent phosphoglycerate mutase: gpmA_2 (KKHFBJBL_02949).
  S-(Hydroxymethyl)glutathione => S-Formylglutathione. S-(Hydroxymethyl)glutathione + NAD+ <=> S-Formylglutathione + NADH + H+ (R06983, EC 1.1.1.284). Catalysed by S-(hydroxymethyl)glutathione dehydrogenase / alcohol dehydrogenase: flhA_2 (KKHFBJBL_02280).
